Alanine and aspartate metabolism in Comamonas testosteroni ATCC 11996
Subsystem of AGORA2 Comamonas testosteroni ATCC 11996, a genome-scale metabolic model of Comamonas testosteroni ATCC 11996, version 2.01. It holds 10 reactions and 26 genes.

1. Alanine Racemase (ALAR), EC 5.1.1.1
   L-alanine <=> D-alanine  (cytosol)
   Genes: CTATCC11996_RS00330

2. D-alanine--D-alanine ligase (EC 6.3.2.4) (ALAALA)
   2 D-alanine + ATP => ADP + D-Alanyl-D-alanine + H+ + phosphate  (cytosol)

3. D-Amino acid dehydrogenase (DAAD), EC 1.4.99.1
   D-alanine + FAD + H2O => FADH2 + Ammonium + Pyruvate  (cytosol)
   Genes: CTATCC11996_RS00895 or CTATCC11996_RS12825 or CTATCC11996_RS00970

4. ala-L[c]:3-oxopropanoate aminotransferase (L_ALAOPAT), EC 2.6.1.18
   2-methyl-3-oxopropanoate + L-alanine <=> (S)-3-aminoisobutyric acid + Pyruvate  (cytosol)
   Genes: CTATCC11996_RS01695

5. Argininosuccinate Lyase (ARGSL), EC 4.3.2.1
   N(omega)-(L-Arginino)succinate <=> L-arginine + Fumarate  (cytosol)
   Genes: CTATCC11996_RS12940 or CTATCC11996_RS08360

6. Argininosuccinate Synthase (ARGSS), EC 6.3.4.5
   L-aspartate + ATP + L-citrulline => AMP + N(omega)-(L-Arginino)succinate + H+ + Diphosphate  (cytosol)
   Genes: CTATCC11996_RS16330

7. Asparagine Synthase (Glutamine-Hydrolysing) (ASNS1), EC 6.3.5.4
   L-aspartate + ATP + L-glutamine + H2O => AMP + L-asparagine + L-glutamate + H+ + Diphosphate  (cytosol)
   Genes: CTATCC11996_RS23540

8. L-Asparagine Amidohydrolase / Cyanoamino Acid Metabolism / Nitrogen Metabolism Ec:3.5.1.1 Ec:3.5.1.38 (r0127)
   L-asparagine + H2O => L-aspartate + Ammonium  (cytosol)
   Genes: CTATCC11996_RS10155 or CTATCC11996_RS15990

9. L-aspartase (ASPT), EC 4.3.1.1
   L-aspartate => Fumarate + Ammonium  (cytosol)
   Genes: CTATCC11996_RS11305 or CTATCC11996_RS02015

10. Aspartate Transaminase (ASPTA), EC 2.6.1.1
   2-Oxoglutarate + L-aspartate <=> L-glutamate + Oxaloacetate  (cytosol)
   Genes: CTATCC11996_RS10330 or CTATCC11996_RS05900 or CTATCC11996_RS12460 or CTATCC11996_RS06600 or CTATCC11996_RS02835 or CTATCC11996_RS11165 or CTATCC11996_RS23960 or CTATCC11996_RS13620 or CTATCC11996_RS17045 or CTATCC11996_RS11060 or CTATCC11996_RS13195 or CTATCC11996_RS10000 or CTATCC11996_RS15905

Genes: CTATCC11996_RS00330, CTATCC11996_RS12940, CTATCC11996_RS08360, CTATCC11996_RS16330, CTATCC11996_RS23540, CTATCC11996_RS11305, CTATCC11996_RS02015, CTATCC11996_RS10330, CTATCC11996_RS05900, CTATCC11996_RS12460, CTATCC11996_RS06600, CTATCC11996_RS02835, CTATCC11996_RS11165, CTATCC11996_RS23960, CTATCC11996_RS13620, CTATCC11996_RS17045, CTATCC11996_RS11060, CTATCC11996_RS13195, CTATCC11996_RS10000, CTATCC11996_RS15905, CTATCC11996_RS00895, CTATCC11996_RS12825, CTATCC11996_RS00970, CTATCC11996_RS01695, CTATCC11996_RS10155, CTATCC11996_RS15990